Glutathione metabolism in Nocardia veterana NBRC 100344
Subsystem of 1206743.4 (emmamglass/ProbioticsAndWomensHealth), a genome-scale metabolic model of Nocardia veterana NBRC 100344. It holds 14 reactions and 17 genes.
The model file names no subsystems; reactions are grouped by the subsystem or pathway that their identifiers have in BiGG, VMH, KEGG or MetaCyc, so a group may be only a fragment of its pathway.
Identifiers like nno:NONO_c10640 are KEGG genes, often of other species, which seem to stand in for this genome's matching genes.

- NADP + Isocitrate → NADPH + CO2 + 2-Oxoglutarate in the cytosol. Isocitrate Dehydrogenase (Nadp+) (EC 1.1.1.42), encoded by nno:NONO_c10640.
- Cadaverine + S-Adenosylmethioninamine ⇌ Aminopropylcadaverine + H+ + 5-Methylthioadenosine in the cytosol. S-adenosylmethioninamine:cadaverine 3-aminopropyltransferase (EC 2.5.1.16), encoded by nno:NONO_c53480.
- R-S-Glutathione + H2O ⇌ R-S-Cysteinylglycine + L-Glutamate in the cytosol. (5-Glutamyl)-peptide:amino-acid 5-glutamyltransferase (EC 2.3.2.2), encoded by nno:NONO_c44950 or amd:AMED_0106.
- L-Cysteine + ATP + L-Glutamate → gamma-Glutamylcysteine + ADP + Phosphate + H+ in the cytosol. Gamma-Glutamylcysteine Synthetase (EC 6.3.2.2), encoded by noz:DMB37_02905 or nno:NONO_c66370 or req:REQ_04660 or pfla:Pflav_054300 or nno:NONO_c71650.
- gamma-Glutamylcysteine → 5-Oxoproline + L-Cysteine in the cytosol. (5-L-Glutamyl)-L-amino-acid 5-glutamyltransferase (cyclizing) (EC 2.3.2.4), encoded by mvu:Metvu_1295.
- Cys-Gly + H2O ⇌ Glycine + L-Cysteine in the cytosol. L-cysteinylglycine dipeptidase (EC 3.4.11.1, 3.4.11.2, 3.4.11.23), encoded by nno:NONO_c61170 or nno:NONO_c21970 or leb:G7066_01435 or spib:G8759_11630.
- R-S-Cysteinylglycine + H2O ⇌ R-S-Alanine + Glycine in the cytosol. Cytosol Aminopeptidase (EC 3.4.11.1, 3.4.11.2, 3.4.11.23), encoded by nno:NONO_c61170 or nno:NONO_c21970 or leb:G7066_01435 or spib:G8759_11630.
- (5-L-Glutamyl)-L-amino acid ⇌ L-Amino acid + 5-Oxoproline in the cytosol. (5-L-Glutamyl)-L-amino-acid 5-glutamyltransferase (cyclizing) (EC 2.3.2.4), encoded by mvu:Metvu_1295.
- GSH + L-Amino acid ⇌ (5-L-Glutamyl)-L-amino acid + Cys-Gly in the cytosol. Glutathione:L-Amino-Acid 5-Glutamyltransferase (EC 2.3.2.2), encoded by nno:NONO_c44950 or amd:AMED_0106.
- H2O + GSH ⇌ L-Glutamate + Cys-Gly in the cytosol. Glutathione Gamma-Glutamylaminopeptidase (EC 2.3.2.2, 3.4.19.13), encoded by nno:NONO_c44950 or amd:AMED_0106.
- H2O2 + 2 GSH → 2 H2O + Oxidized glutathione in the cytosol. GLUTATHIONE PEROXIDASE 6 (EC 1.11.1.9), encoded by nno:NONO_c03350.
- NADPH + H+ + Oxidized glutathione ⇌ NADP + 2 GSH in the cytosol. Glutathione Reductase (Nadph) (EC 1.6.4.2, 1.8.1.7), encoded by mzh:Mzhil_1631.
- ATP + GSH + Spermidine → Glutathionylspermidine + ADP + Phosphate + H+ in the cytosol. gamma-L-Glutamyl-L-cysteinyl-glycine:spermidine ligase (ADP-forming) (EC 6.3.1.8, 6.3.1.9), encoded by hav:AT03_19415.
- H2O + Glutathionylspermidine ⇌ GSH + Spermidine in the cytosol. gamma-L-Glutamyl-L-cysteinyl-glycine:spermidine amidase (EC 3.5.1.-, 3.5.1.78), encoded by hav:AT03_19415.

Genes: noz:DMB37_02905, nno:NONO_c66370, req:REQ_04660, pfla:Pflav_054300, nno:NONO_c71650, nno:NONO_c61170, nno:NONO_c21970, leb:G7066_01435, spib:G8759_11630, nno:NONO_c10640, mvu:Metvu_1295, nno:NONO_c03350, nno:NONO_c53480, nno:NONO_c44950, amd:AMED_0106, mzh:Mzhil_1631, hav:AT03_19415